# Nicotinate and nicotinamide metabolism - Streptomyces lydicus 103
KEGG pathway slc00760
Organism: Streptomyces lydicus 103 (Prokaryotes > Bacteria > Actinomycetota > Streptomyces)
The steps and any description are KEGG's general ones. This genome's genes are matched to them by orthology.
Class: Metabolism > Metabolism of cofactors and vitamins

NAD biosynthesis, aspartate => quinolinate => NAD (module M00115, complete in this genome)
Step 1: L-Aspartate => Iminoaspartate. L-Aspartate + Oxygen <=> Iminoaspartate + Hydrogen peroxide (R00481, EC 1.4.3.16). Catalysed by L-aspartate oxidase: SL103_33280.
Step 2: Iminoaspartate => Quinolinate. Quinolinate + 2 H2O + Orthophosphate <=> Iminoaspartate + Glycerone phosphate (R04292, EC 2.5.1.72). Catalysed by quinolinate synthase: SL103_08480.
Step 3: Quinolinate => Nicotinate D-ribonucleotide. Nicotinate D-ribonucleotide + Diphosphate + CO2 <=> Quinolinate + 5-Phospho-alpha-D-ribose 1-diphosphate (R03348, EC 2.4.2.19). Catalysed by nicotinate-nucleotide pyrophosphorylase (carboxylating): SL103_33275.
Step 4: Nicotinate D-ribonucleotide <=> Deamino-NAD+. ATP + Nicotinate D-ribonucleotide <=> Diphosphate + Deamino-NAD+ (R03005, EC 2.7.7.18). Catalysed by nicotinate-nucleotide adenylyltransferase: SL103_06155.
Step 5: Deamino-NAD+ => NAD+. ATP + Deamino-NAD+ + Ammonia <=> AMP + Diphosphate + NAD+ (R00189, EC 6.3.1.5). Catalysed by NAD+ synthase: SL103_28630. Alternatively: ATP + Deamino-NAD+ + L-Glutamine + H2O <=> AMP + Diphosphate + NAD+ + L-Glutamate (R00257, EC 6.3.5.1). Catalysed by NAD+ synthase (glutamine-hydrolysing): SL103_07980.

Further reactions
  Maleic acid <=> Fumarate (R01087, EC 5.2.1.1). Catalysed by maleate isomerase: SL103_05215.
  Succinate semialdehyde => Succinate. Succinate semialdehyde + NAD+ + H2O <=> Succinate + NADH + H+ (R00713, EC 1.2.1.16). Catalysed by succinate-semialdehyde dehydrogenase / glutarate-semialdehyde dehydrogenase: SL103_23350, gabD2 (SL103_31835).
  Succinate semialdehyde => Succinate. Succinate semialdehyde + NADP+ + H2O <=> Succinate + NADPH + H+ (R00714, EC 1.2.1.16, 1.2.1.79). Catalysed by succinate-semialdehyde dehydrogenase / glutarate-semialdehyde dehydrogenase: SL103_23350, gabD2.
  Nicotinate D-ribonucleotide <=> Nicotinate. Nicotinate D-ribonucleotide + Diphosphate + ADP + Orthophosphate <=> Nicotinate + 5-Phospho-alpha-D-ribose 1-diphosphate + ATP + H2O + H+ (R01724, EC 6.3.4.21). Catalysed by nicotinate phosphoribosyltransferase: SL103_04745, SL103_15135.
  Nicotinate D-ribonucleotide => Nicotinate D-ribonucleoside. Nicotinate D-ribonucleotide + H2O <=> Nicotinate D-ribonucleoside + Orthophosphate (R03346, EC 3.1.3.5). Catalysed by 5'-nucleotidase: SL103_11675, SL103_32630; 5'-nucleotidase: SL103_05100.
  Nicotinate D-ribonucleoside <=> Nicotinate. Nicotinate D-ribonucleoside + Orthophosphate <=> Nicotinate + alpha-D-Ribose 1-phosphate + H+ (R02295, EC 2.4.2.1). Catalysed by purine-nucleoside phosphorylase: SL103_31115.
  Deamino-NAD+ => Nicotinate D-ribonucleotide. Deamino-NAD+ + H2O <=> AMP + Nicotinate D-ribonucleotide (R03004, EC 3.6.1.22). Catalysed by NAD+ diphosphatase: SL103_15675, SL103_29915.
  Nicotinamide => Nicotinate. Nicotinamide + H2O <=> Nicotinate + Ammonia (R01268, EC 3.5.1.19). Catalysed by nicotinamidase/pyrazinamidase: SL103_04740.
  NAD+ => Nicotinamide D-ribonucleotide. NAD+ + H2O <=> AMP + Nicotinamide D-ribonucleotide (R00103, EC 3.6.1.22). Catalysed by NAD+ diphosphatase: SL103_15675, SL103_29915.
  Nicotinamide D-ribonucleotide <=> NAD+. ATP + Nicotinamide D-ribonucleotide <=> Diphosphate + NAD+ (R00137, EC 2.7.7.18). Catalysed by nicotinate-nucleotide adenylyltransferase: SL103_06155.
  NAD+ => NADP+. ATP + NAD+ <=> ADP + NADP+ (R00104, EC 2.7.1.23). Catalysed by NAD+ kinase: SL103_10335, SL103_19360.
  NAD+ => Nicotinamide. NAD+ + Histone N6-acetyl-L-lysine + H2O <=> Nicotinamide + Histone-L-lysine + O-Acetyl-ADP-ribose + H+ (R10633, EC 2.3.1.286). Catalysed by NAD-dependent protein deacetylase/lipoamidase: SL103_24455.
  NAD+ => Nicotinamide. NAD+ + Protein N6-acetyl-L-lysine + H2O <=> Nicotinamide + Protein lysine + O-Acetyl-ADP-ribose + H+ (R10634, EC 2.3.1.286). Catalysed by NAD-dependent protein deacetylase/lipoamidase: SL103_24455.
  Nicotinamide D-ribonucleotide => Nicotinate D-ribonucleotide. Nicotinamide D-ribonucleotide + H2O <=> Nicotinate D-ribonucleotide + Ammonia (R02322, EC 3.5.1.42). Catalysed by nicotinamide-nucleotide amidase: SL103_27325.
  Nicotinamide D-ribonucleotide => Nicotinamide-beta-riboside. Nicotinamide D-ribonucleotide + H2O <=> Nicotinamide-beta-riboside + Orthophosphate (R02323, EC 3.1.3.5). Catalysed by 5'-nucleotidase: SL103_11675, SL103_32630; 5'-nucleotidase: SL103_05100.
  Nicotinamide-beta-riboside <=> Nicotinamide. Nicotinamide-beta-riboside + Orthophosphate <=> Nicotinamide + alpha-D-Ribose 1-phosphate (R02294, EC 2.4.2.1). Catalysed by purine-nucleoside phosphorylase: SL103_31115.

Compounds on the reference map, across all species
NAD+; NADP+; Pyruvate; Succinate; L-Aspartate; Glycerone phosphate; Fumarate; Nicotinamide; Propanoate; Succinate semialdehyde; Nicotinate; 4-Aminobutanoate; Nicotinamide D-ribonucleotide; Nicotine; Deamino-NAD+; 2,3-Dimethylmaleate; 6-Hydroxynicotinate; (S)-6-Hydroxynicotine; 2,5-Dihydroxypyridine; Nicotinate D-ribonucleotide; 6-Hydroxypseudooxynicotine; Maleic acid; Maleamate; Methylitaconate; 1-Methylnicotinamide; 2-Methyleneglutarate; (R)-6-Hydroxynicotine; 2,6-Dihydroxypyridine; Nicotinamide-beta-riboside; 2,3,6-Trihydroxypyridine; (2R,3S)-2,3-Dimethylmalate; Quinolinate; 6-Oxo-1,4,5,6-tetrahydronicotinate; Nicotinurate; Iminoaspartate; Nicotinate D-ribonucleoside; N1-Methyl-2-pyridone-5-carboxamide; N1-Methyl-4-pyridone-5-carboxamide; 1-Methylpyrrolinium; 2,6-Dihydroxynicotinate; 2,6-Dihydroxypseudooxynicotine; 4-Methylaminobutyrate; 2,6-Dihydroxy-N-methylmyosmine; Blue pigment; 2-Formylglutarate; (R)-Nicotine; (S)-2-(Hydroxymethyl)glutarate; N-Formylmaleamic acid; 4-Oxo-1-(3-pyridyl)-1-butanone; 3-Succinoylpyridine; 6-Hydroxy-3-succinoylpyridine; Pseudooxynicotine; 3,3'-Bipyridine-2,2',5,5',6,6'-hexol; 5-(N-Methyl-4,5-dihydro-1H-pyrrol-2-yl)pyridin-2-ol; N-Methylmyosmine

Modules complete in this genome
  NAD biosynthesis, aspartate => quinolinate => NAD (M00115)

Related pathways
  Citrate cycle (TCA cycle); Alanine, aspartate and glutamate metabolism; Tryptophan metabolism; Pyruvate metabolism; C5-Branched dibasic acid metabolism
